Salmonella_typhimurium_LT2_SEED_model (yw595/SEED): Sucrose Metabolism
Organism: Salmonella enterica subsp. enterica serovar Typhimurium str. LT2
4 reactions and 4 genes.

1. ATP:D-glucose 6-phosphotransferase, EC 2.7.1.1
   ATP + beta-D-Glucose ⇌ ADP + beta-D-Glucose 6-phosphate  (cytosol)
   Genes: peg.2325

2. ATP:alpha-D-glucose-1-phosphate adenyltransferase, EC 2.7.7.27
   ATP + Glucose-1-phosphate ⇌ PPi + ADPglucose  (cytosol)
   Genes: peg.3414

3. UTP:alpha-D-glucose-1-phosphate uridylyltransferase, EC 2.7.7.9
   UTP + Glucose-1-phosphate ⇌ PPi + UDP-glucose  (cytosol)
   Genes: (peg.1696) or (peg.2023)

4. ATP:D-glucose 6-phosphotransferase, EC 2.7.1.2
   ATP + D-Glucose ⇌ ADP + D-glucose-6-phosphate  (cytosol)
   Genes: peg.2325